A KEGG organism pathway
Organism: Buchnera aphidicola JF98 (Acyrthosiphon pisum) (Prokaryotes > Bacteria > Enterobacteria > Buchnera)
The steps and any description are KEGG's general ones. This genome's genes are matched to them by orthology.

Reactions:
L-Glutamine => D-Glucosamine 6-phosphate. L-Glutamine + D-Fructose 6-phosphate <=> L-Glutamate + D-Glucosamine 6-phosphate (R00768, EC 2.6.1.16). Catalysed by glutamine---fructose-6-phosphate transaminase (isomerizing): CWU_00150.
L-Aspartate => N6-(1,2-Dicarboxyethyl)-AMP. GTP + IMP + L-Aspartate <=> GDP + Orthophosphate + N6-(1,2-Dicarboxyethyl)-AMP (R01135, EC 6.3.4.4). Catalysed by adenylosuccinate synthase: CWU_03645.
L-Aspartate => N-Carbamoyl-L-aspartate. Carbamoyl phosphate + L-Aspartate <=> Orthophosphate + N-Carbamoyl-L-aspartate (R01397, EC 2.1.3.2). Catalysed by aspartate carbamoyltransferase catalytic subunit: pyrB (CWU_02420); aspartate carbamoyltransferase regulatory subunit: CWU_02425.
L-Aspartate => N-(L-Arginino)succinate. ATP + L-Citrulline + L-Aspartate <=> AMP + Diphosphate + N-(L-Arginino)succinate (R01954, EC 6.3.4.5). Catalysed by argininosuccinate synthase: CWU_00280.
N-(L-Arginino)succinate => Fumarate. N-(L-Arginino)succinate <=> Fumarate + L-Arginine (R01086, EC 4.3.2.1). Catalysed by argininosuccinate lyase: CWU_00285.

This pathway is Alanine, aspartate and glutamate metabolism - Buchnera aphidicola JF98 (Acyrthosiphon pisum).
KEGG pathway baw00250
Class: Metabolism > Amino acid metabolism
